SRR9274695.asm1 (Gibbons-Lab/2021_microbiome_course_data): Threonine and Lysine Metabolism
Organism: an organism or community that the file does not name
16 reactions and 22 genes.
The model file names no subsystems; reactions are grouped by the subsystem or pathway that their identifiers have in BiGG, VMH, KEGG or MetaCyc, so a group may be only a fragment of its pathway.

1. Aspartate kinase (ASPK), EC 2.7.2.4
   L-Aspartate + ATP ⇌ 4-Phospho-L-aspartate + ADP  (cytosol)
   Genes: k141_175_3 or k141_277_14
   Rhea 23776, 23777; KEGG R00480; MetaNetX MNXR96085

2. Aspartate-semialdehyde dehydrogenase (ASAD), EC 1.2.1.11
   L-Aspartate 4-semialdehyde + NADP+ + Phosphate ⇌ 4-Phospho-L-aspartate + H+ + NADPH  (cytosol)
   Genes: k141_200_26
   Rhea 24284, 24285; KEGG R02291; MetaNetX MNXR96039

3. L-allo-threonine dehydrogenase (ATHRDHr), EC 1.1.1.381
   L-Allo-threonine + NADP+ ⇌ L-2-Amino-3-oxobutanoate + H+ + NADPH  (cytosol)
   Genes: k141_194_32
   Rhea 30055, 30056; KEGG R10851; MetaNetX MNXR96121

4. Homoserine dehydrogenase (NADPH) (HSDy), EC 1.1.1.3
   L-Homoserine + NADP+ ⇌ L-Aspartate 4-semialdehyde + H+ + NADPH  (cytosol)
   Genes: k141_175_3
   Rhea 15761, 15762; KEGG R01775; MetaNetX MNXR100734

5. Dihydrodipicolinate synthase (DHDPS)
   L-Aspartate 4-semialdehyde + Pyruvate → 2,3-Dihydrodipicolinate + 2 H2O + H+  (cytosol)
   Genes: k141_172_3
   Rhea 14845, 14846; MetaNetX MNXR125801

6. Dihydrodipicolinate reductase (NADPH) (DHDPRy), EC 1.3.1.26
   2,3-Dihydrodipicolinate + H+ + NADPH → NADP+ + 2,3,4,5-Tetrahydrodipicolinate  (cytosol)
   Genes: k141_165_176
   MetaNetX MNXR134418

7. Tetrahydrodipicolinate succinylase (THDPS), EC 2.3.1.117
   H2O + Succinyl-CoA + 2,3,4,5-Tetrahydrodipicolinate → CoA + N-Succinyl-2-L-amino-6-oxoheptanedioate  (cytosol)
   Genes: k141_114_54 or k141_209_11
   Rhea 17325, 17326; KEGG R04365; MetaNetX MNXR104806

8. Succinyldiaminopimelate transaminase (SDPTA), EC 2.6.1.17
   2-Oxoglutarate + N-Succinyl-LL-2,6-diaminoheptanedioate ⇌ L-Glutamate + N-Succinyl-2-L-amino-6-oxoheptanedioate  (cytosol)
   Genes: k141_101_17 or k141_102_43 or k141_175_15 or k141_264_52 or k141_284_54 or k141_45_67
   Rhea 11960, 11961; KEGG R04475; MetaNetX MNXR104301

9. Homoserine kinase (HSK), EC 2.7.1.39
   ATP + L-Homoserine → ADP + H+ + O-Phospho-L-homoserine  (cytosol)
   Rhea 13985, 13986; KEGG R01771; MetaNetX MNXR100737

10. Threonine synthase (THRS), EC 4.2.3.1
   H2O + O-Phospho-L-homoserine → Phosphate + L-Threonine  (cytosol)
   Genes: k141_175_1
   Rhea 10840, 10841; KEGG R01466; MetaNetX MNXR104846

11. Threonine aldolase (THRA), EC 4.1.2.48, 4.1.2.5
   L-Threonine → Acetaldehyde + Glycine  (cytosol)
   Genes: k141_334_30 or k141_337_62 or k141_351_200
   Rhea 19625, 19626; KEGG R00751; MetaNetX MNXR104833

12. Phospho-L-threonine phosphatase (periplasmic) (PTHRpp), EC 3.1.3
   H2O + L-Threonine O-3-phosphate → Phosphate + L-Threonine  (periplasm)
   Genes: k141_247_13
   Rhea 30579, 30580; MetaNetX MNXR103332

13. Succinyl-diaminopimelate desuccinylase (SDPDS), EC 3.5.1.18
   H2O + N-Succinyl-LL-2,6-diaminoheptanedioate → LL-2,6-Diaminoheptanedioate + Succinate  (cytosol)
   Genes: k141_171_66
   Rhea 22608, 22609; KEGG R02734; MetaNetX MNXR104300

14. Diaminopimelate epimerase (DAPE), EC 5.1.1.7
   LL-2,6-Diaminoheptanedioate ⇌ Meso-2,6-Diaminoheptanedioate  (cytosol)
   Genes: k141_111_22
   Rhea 15393, 15394; KEGG R02735; MetaNetX MNXR97143

15. Diaminopimelate decarboxylase (DAPDC), EC 4.1.1.20
   Meso-2,6-Diaminoheptanedioate + H+ → CO2 + L-Lysine  (cytosol)
   Genes: k141_277_13
   Rhea 15101, 15102; KEGG R00451; MetaNetX MNXR97141

16. L-allo-Threonine Aldolase (THRA2)
   L-Allo-threonine → Acetaldehyde + Glycine  (cytosol)
   Genes: k141_334_30 or k141_351_200